One subsystem of Anaerotignum_propionicum_DSM_1682_strain_X2_SEED_model (Waschina/gapseqEval), a genome-scale metabolic model of Anaerotignum propionicum DSM 1682: 3 reactions and 5 genes.
The model file names no subsystems; reactions are grouped by the subsystem or pathway that their identifiers have in BiGG, VMH, KEGG or MetaCyc, so a group may be only a fragment of its pathway.

1. 4-hydroxy-5-phenyltetrahydro-1,3-oxazin-2-one:NAD+ oxidoreductase, EC 1.1.1.1
   NAD + 4-Hydroxy-5-phenyltetrahydro-1,3-oxazin-2-one <=> NADH + H+ + 5-Phenyl-1,3-oxazinane-2,4-dione  (cytosol_0)
   Genes: fig|991789.25.peg.1058 or fig|991789.25.peg.243 or fig|991789.25.peg.1761 or fig|991789.25.peg.1156 or fig|991789.25.peg.2259

2. alcophosphamide:NAD+ oxidoreductase, EC 1.1.1.1
   NADH + H+ + Aldophosphamide <=> NAD + Alcophosphamide  (cytosol_0)
   Genes: fig|991789.25.peg.2259 or fig|991789.25.peg.1156 or fig|991789.25.peg.1761 or fig|991789.25.peg.243 or fig|991789.25.peg.1058

3. 2-phenyl-1,3-propanediol monocarbamate:NAD+ oxidoreductase, EC 1.1.1.1
   NAD + 2-Phenyl-1,3-propanediol monocarbamate <=> NADH + H+ + 3-Carbamoyl-2-phenylpropionaldehyde  (cytosol_0)
   Genes: fig|991789.25.peg.1058 or fig|991789.25.peg.243 or fig|991789.25.peg.1761 or fig|991789.25.peg.2259 or fig|991789.25.peg.1156

Subsystem: Drug metabolism - cytochrome P450